Pathway: Biosynthesis of cofactors - Pseudomonas aeruginosa LES431 (part 1 of 2)
KEGG pathway pael01240
Organism: Pseudomonas aeruginosa LES431 (Prokaryotes > Bacteria > other Gammaproteobacteria > Pseudomonas)
Derived from the reference map by orthology, which does not show that the pathway is active here.
Class: Pathway map

Heme biosynthesis, plants and bacteria, glutamate => heme (module M00121, complete in this genome):
1. L-Glutamate => L-Glutamyl-tRNA(Glu). tRNA(Glu) + L-Glutamate + ATP <=> L-Glutamyl-tRNA(Glu) + Diphosphate + AMP (R05578, EC 6.1.1.17). Catalysed by glutamyl-tRNA synthetase: T223_09690.
2. L-Glutamyl-tRNA(Glu) => (S)-4-Amino-5-oxopentanoate. L-Glutamyl-tRNA(Glu) + NADPH + H+ <=> (S)-4-Amino-5-oxopentanoate + tRNA(Glu) + NADP+ (R04109, EC 1.2.1.70). Catalysed by glutamyl-tRNA reductase: T223_25805.
3. (S)-4-Amino-5-oxopentanoate => 5-Aminolevulinate. 5-Aminolevulinate <=> (S)-4-Amino-5-oxopentanoate (R02272, EC 5.4.3.8). Catalysed by glutamate-1-semialdehyde 2,1-aminomutase: T223_04340, T223_04890, T223_30275.
4. 5-Aminolevulinate => Porphobilinogen. 2 5-Aminolevulinate <=> Porphobilinogen + 2 H2O (R00036, EC 4.2.1.24). Catalysed by porphobilinogen synthase: T223_28820.
5. Porphobilinogen => Hydroxymethylbilane. 4 Porphobilinogen + H2O <=> Hydroxymethylbilane + 4 Ammonia (R00084, EC 2.5.1.61). Catalysed by hydroxymethylbilane synthase: T223_28910.
6. Hydroxymethylbilane => Uroporphyrinogen III. Hydroxymethylbilane <=> Uroporphyrinogen III + H2O (R03165, EC 4.2.1.75). Catalysed by uroporphyrinogen-III synthase: T223_28905.
7. Uroporphyrinogen III => Coproporphyrinogen III. Uroporphyrinogen III <=> Coproporphyrinogen III + 4 CO2 (R03197, EC 4.1.1.37). Catalysed by uroporphyrinogen decarboxylase: hemE (T223_27750).
8. Coproporphyrinogen III => Protoporphyrinogen IX. Coproporphyrinogen III + Oxygen <=> Protoporphyrinogen IX + 2 CO2 + 2 H2O (R03220, EC 1.3.3.3). Catalysed by coproporphyrinogen III oxidase: T223_00120. Alternatively: Coproporphyrinogen III + 2 S-Adenosyl-L-methionine <=> Protoporphyrinogen IX + 2 CO2 + 2 L-Methionine + 2 5'-Deoxyadenosine (R06895, EC 1.3.98.3). Catalysed by oxygen-independent coproporphyrinogen III oxidase: T223_19355.
9. Protoporphyrinogen IX => Protoporphyrin. Protoporphyrinogen IX + 3 Acceptor <=> Protoporphyrin + 3 Reduced acceptor (R12605, EC 1.3.99.-). Catalysed by protoporphyrinogen IX oxidase: T223_03265.
10. Protoporphyrin => Heme. Protoporphyrin + Fe2+ <=> Heme + 2 H+ (R00310, EC 4.98.1.1). Catalysed by protoporphyrin/coproporphyrin ferrochelatase: T223_25750.

Cobalamin biosynthesis, cobyrinate a,c-diamide => cobalamin (module M00122, complete in this genome):
1. Cob(II)yrinate a,c diamide => Adenosyl cobyrinate a,c diamide. 2 ATP + 2 Cob(II)yrinate a,c diamide + [Reduced NADPH---hemoprotein reductase] <=> 2 Triphosphate + 2 Adenosyl cobyrinate a,c diamide + [Oxidized NADPH---hemoprotein reductase] (R12184, EC 2.5.1.17). Catalysed by cob(I)alamin adenosyltransferase: T223_24405; cob(I)alamin adenosyltransferase: T223_20640.
2. Adenosyl cobyrinate a,c diamide => Adenosyl cobyrinate hexaamide. Adenosyl cobyrinate a,c diamide + 4 L-Glutamine + 4 ATP + 4 H2O <=> Adenosyl cobyrinate hexaamide + 4 L-Glutamate + 4 Orthophosphate + 4 ADP (R05225, EC 6.3.5.10). Catalysed by adenosylcobyric acid synthase: T223_20615.
3. Adenosyl cobyrinate hexaamide => Adenosyl cobinamide. ATP + Adenosyl cobyrinate hexaamide + (R)-1-Aminopropan-2-ol <=> ADP + Orthophosphate + Adenosyl cobinamide (R07302, EC 6.3.1.10). Catalysed by cobalamin biosynthesis protein CobC: T223_20620; adenosylcobinamide-phosphate synthase: T223_20625.
4. Adenosyl cobinamide => Adenosyl cobinamide phosphate. Adenosyl cobinamide + ATP <=> Adenosyl cobinamide phosphate + ADP (R05221, EC 2.7.1.156). Catalysed by adenosylcobinamide kinase / adenosylcobinamide-phosphate guanylyltransferase: T223_20610. Alternatively: Adenosyl cobinamide + GTP <=> Adenosyl cobinamide phosphate + GDP (R06558, EC 2.7.1.156). Catalysed by adenosylcobinamide kinase / adenosylcobinamide-phosphate guanylyltransferase: T223_20610.
  Alternative to steps 3-4: Adenosyl cobyrinate hexaamide => Adenosyl cobinamide phosphate. Adenosyl cobyrinate hexaamide + D-1-Aminopropan-2-ol O-phosphate + ATP <=> Adenosyl cobinamide phosphate + ADP + Orthophosphate (R06529, EC 6.3.1.10). Catalysed by cobalamin biosynthesis protein CobC: T223_20620; adenosylcobinamide-phosphate synthase: T223_20625.
5. Adenosyl cobinamide phosphate => Adenosine-GDP-cobinamide. Adenosyl cobinamide phosphate + GTP <=> Adenosine-GDP-cobinamide + Diphosphate (R05222, EC 2.7.7.62). Catalysed by adenosylcobinamide kinase / adenosylcobinamide-phosphate guanylyltransferase: T223_20610.
6. New starting compound: Dimethylbenzimidazole => N1-(5-Phospho-alpha-D-ribosyl)-5,6-dimethylbenzimidazole. Nicotinate D-ribonucleotide + Dimethylbenzimidazole <=> Nicotinate + N1-(5-Phospho-alpha-D-ribosyl)-5,6-dimethylbenzimidazole + H+ (R04148, EC 2.4.2.21). Catalysed by nicotinate-nucleotide--dimethylbenzimidazole phosphoribosyltransferase: T223_20605.
7. N1-(5-Phospho-alpha-D-ribosyl)-5,6-dimethylbenzimidazole => alpha-Ribazole. N1-(5-Phospho-alpha-D-ribosyl)-5,6-dimethylbenzimidazole + H2O <=> alpha-Ribazole + Orthophosphate (R04594, EC 3.1.3.73). Catalysed by alpha-ribazole phosphatase: T223_20600.
8. Adenosine-GDP-cobinamide + alpha-Ribazole => Cobamide coenzyme. Cobamide coenzyme + GMP <=> Adenosine-GDP-cobinamide + alpha-Ribazole (R05223, EC 2.7.8.26). Catalysed by adenosylcobinamide-GDP ribazoletransferase: T223_20595.

Pimeloyl-ACP biosynthesis, BioC-BioH pathway, malonyl-ACP => pimeloyl-ACP (module M00572, complete in this genome):
1. Malonyl-[acyl-carrier protein] => Malonyl-[acp] methyl ester. S-Adenosyl-L-methionine + Malonyl-[acyl-carrier protein] <=> S-Adenosyl-L-homocysteine + Malonyl-[acp] methyl ester (R09543, EC 2.1.1.197). Catalysed by malonyl-CoA O-methyltransferase: T223_02540.
2. Malonyl-[acp] methyl ester => 3-Ketoglutaryl-[acp] methyl ester. Malonyl-[acp] methyl ester + Malonyl-[acyl-carrier protein] <=> 3-Ketoglutaryl-[acp] methyl ester + CO2 + Acyl-carrier protein (R10115, EC 2.3.1.179, 2.3.1.41). Catalysed by 3-oxoacyl-[acyl-carrier-protein] synthase I: T223_00510, T223_19030; 3-oxoacyl-[acyl-carrier-protein] synthase II: T223_10585, T223_19505.
3. 3-Ketoglutaryl-[acp] methyl ester => 3-Hydroxyglutaryl-[acp] methyl ester. 3-Ketoglutaryl-[acp] methyl ester + NADPH + H+ <=> 3-Hydroxyglutaryl-[acp] methyl ester + NADP+ (R10116, EC 1.1.1.100). Catalysed by 3-oxoacyl-[acyl-carrier protein] reductase: T223_00920, T223_04335, fabG (T223_10575), T223_20150, fabG (T223_24355), T223_30280.
4. 3-Hydroxyglutaryl-[acp] methyl ester => Enoylglutaryl-[acp] methyl ester. 3-Hydroxyglutaryl-[acp] methyl ester <=> Enoylglutaryl-[acp] methyl ester + H2O (R10117, EC 4.2.1.59). Catalysed by 3-hydroxyacyl-[acyl-carrier-protein] dehydratase: T223_06900.
5. Enoylglutaryl-[acp] methyl ester => Glutaryl-[acp] methyl ester. Enoylglutaryl-[acp] methyl ester + NADPH + H+ <=> Glutaryl-[acp] methyl ester + NADP+ (R10118, EC 1.3.1.10). Catalysed by enoyl-[acyl-carrier protein] reductase I: T223_17985.
6. Glutaryl-[acp] methyl ester => 3-Ketopimeloyl-[acp] methyl ester. Glutaryl-[acp] methyl ester + Malonyl-[acyl-carrier protein] <=> 3-Ketopimeloyl-[acp] methyl ester + CO2 + Acyl-carrier protein (R10119, EC 2.3.1.179, 2.3.1.41). Catalysed by 3-oxoacyl-[acyl-carrier-protein] synthase I: T223_00510, T223_19030; 3-oxoacyl-[acyl-carrier-protein] synthase II: T223_10585, T223_19505.
7. 3-Ketopimeloyl-[acp] methyl ester => 3-Hydroxypimeloyl-[acp] methyl ester. 3-Ketopimeloyl-[acp] methyl ester + NADPH + H+ <=> 3-Hydroxypimeloyl-[acp] methyl ester + NADP+ (R10120, EC 1.1.1.100). Catalysed by 3-oxoacyl-[acyl-carrier protein] reductase: T223_00920, T223_04335, fabG, T223_20150, T223_30280.
8. 3-Hydroxypimeloyl-[acp] methyl ester => Enoylpimeloyl-[acp] methyl ester. 3-Hydroxypimeloyl-[acp] methyl ester <=> Enoylpimeloyl-[acp] methyl ester + H2O (R10121, EC 4.2.1.59). Catalysed by 3-hydroxyacyl-[acyl-carrier-protein] dehydratase: T223_06900.
9. Enoylpimeloyl-[acp] methyl ester => Pimeloyl-[acyl-carrier protein] methyl ester. Enoylpimeloyl-[acp] methyl ester + NADPH + H+ <=> Pimeloyl-[acyl-carrier protein] methyl ester + NADP+ (R10122, EC 1.3.1.10). Catalysed by enoyl-[acyl-carrier protein] reductase I: T223_17985.
10. Pimeloyl-[acyl-carrier protein] methyl ester => Pimeloyl-[acyl-carrier protein]. Pimeloyl-[acyl-carrier protein] methyl ester + H2O <=> Pimeloyl-[acyl-carrier protein] + Methanol (R09725, EC 3.1.1.85). Catalysed by pimeloyl-[acyl-carrier protein] methyl ester esterase: T223_02535.

Riboflavin biosynthesis, plants and bacteria, GTP => riboflavin/FMN/FAD (module M00125, complete in this genome):
1. GTP => 2,5-Diamino-6-(5-phospho-D-ribosylamino)pyrimidin-4(3H)-one. GTP + 4 H2O <=> Formate + 2,5-Diamino-6-(5-phospho-D-ribosylamino)pyrimidin-4(3H)-one + 2 Orthophosphate (R00425, EC 3.5.4.25). Catalysed by GTP cyclohydrolase II: T223_04545; 3,4-dihydroxy 2-butanone 4-phosphate synthase / GTP cyclohydrolase II: T223_04510.
2. 2,5-Diamino-6-(5-phospho-D-ribosylamino)pyrimidin-4(3H)-one => 5-Amino-6-(5'-phosphoribosylamino)uracil. 2,5-Diamino-6-(5-phospho-D-ribosylamino)pyrimidin-4(3H)-one + H2O <=> 5-Amino-6-(5'-phosphoribosylamino)uracil + Ammonia (R03459, EC 3.5.4.26). Catalysed by diaminohydroxyphosphoribosylaminopyrimidine deaminase / 5-amino-6-(5-phosphoribosylamino)uracil reductase: ribD (T223_04500).
3. 5-Amino-6-(5'-phosphoribosylamino)uracil => 5-Amino-6-(5'-phospho-D-ribitylamino)uracil. 5-Amino-6-(5'-phospho-D-ribitylamino)uracil + NADP+ <=> 5-Amino-6-(5'-phosphoribosylamino)uracil + NADPH + H+ (R03458, EC 1.1.1.193). Catalysed by diaminohydroxyphosphoribosylaminopyrimidine deaminase / 5-amino-6-(5-phosphoribosylamino)uracil reductase: ribD.
4. 5-Amino-6-(5'-phospho-D-ribitylamino)uracil => 5-Amino-6-(1-D-ribitylamino)uracil. 5-Amino-6-(5'-phospho-D-ribitylamino)uracil + H2O <=> 5-Amino-6-(1-D-ribitylamino)uracil + Orthophosphate (R07280, EC 3.1.3.104). Catalysed by FMN hydrolase / 5-amino-6-(5-phospho-D-ribitylamino)uracil phosphatase: T223_29020.
5. New starting compound: D-Ribulose 5-phosphate => L-3,4-Dihydroxybutan-2-one 4-phosphate. D-Ribulose 5-phosphate <=> L-3,4-Dihydroxybutan-2-one 4-phosphate + Formate (R07281, EC 4.1.99.12). Catalysed by 3,4-dihydroxy 2-butanone 4-phosphate synthase / GTP cyclohydrolase II: T223_04510.
6. 5-Amino-6-(1-D-ribitylamino)uracil + L-3,4-Dihydroxybutan-2-one 4-phosphate => 6,7-Dimethyl-8-(D-ribityl)lumazine. 5-Amino-6-(1-D-ribitylamino)uracil + L-3,4-Dihydroxybutan-2-one 4-phosphate <=> 6,7-Dimethyl-8-(D-ribityl)lumazine + 2 H2O + Orthophosphate (R04457, EC 2.5.1.78). Catalysed by 6,7-dimethyl-8-ribityllumazine synthase: ribH (T223_04515).
7. 6,7-Dimethyl-8-(D-ribityl)lumazine => Riboflavin. 2 6,7-Dimethyl-8-(D-ribityl)lumazine <=> Riboflavin + 5-Amino-6-(1-D-ribitylamino)uracil (R00066, EC 2.5.1.9). Catalysed by riboflavin synthase: T223_04505.
8. Riboflavin => FMN. ATP + Riboflavin <=> ADP + FMN (R00549, EC 2.7.1.26). Catalysed by riboflavin kinase / FMN adenylyltransferase: T223_25250.
9. FMN => FAD. ATP + FMN <=> Diphosphate + FAD (R00161, EC 2.7.7.2). Catalysed by riboflavin kinase / FMN adenylyltransferase: T223_25250.

Ubiquinone biosynthesis, prokaryotes, chorismate (+ polyprenyl-PP) => ubiquinol (module M00117, complete in this genome):
1. Chorismate <=> 4-Hydroxybenzoate. 4-Hydroxybenzoate + Pyruvate <=> Chorismate (R01302, EC 4.1.3.40). Catalysed by chorismate lyase: T223_29400.
2. 4-Hydroxybenzoate + all-trans-Polyprenyl diphosphate => 4-Hydroxy-3-polyprenylbenzoate. all-trans-Polyprenyl diphosphate + 4-Hydroxybenzoate <=> 4-Hydroxy-3-polyprenylbenzoate + Diphosphate (R05000, EC 2.5.1.39). Catalysed by 4-hydroxybenzoate polyprenyltransferase: ubiA (T223_29405).
3. 4-Hydroxy-3-polyprenylbenzoate => 2-Polyprenylphenol. 2-Polyprenylphenol + CO2 <=> 4-Hydroxy-3-polyprenylbenzoate (R04985, EC 4.1.1.98). Catalysed by 4-hydroxy-3-polyprenylbenzoate decarboxylase: T223_28790; flavin prenyltransferase: T223_04685.
4. 2-Polyprenylphenol => 2-Polyprenyl-6-hydroxyphenol. 2-Polyprenylphenol + NADPH + H+ + Oxygen <=> 2-Polyprenyl-6-hydroxyphenol + NADP+ + H2O (R08768, EC 1.14.13.240). Catalysed by 2-polyprenylphenol 6-hydroxylase: T223_28705.
5. 2-Polyprenyl-6-hydroxyphenol => 2-Polyprenyl-6-methoxyphenol. 2-Polyprenyl-6-hydroxyphenol + S-Adenosyl-L-methionine <=> 2-Polyprenyl-6-methoxyphenol + S-Adenosyl-L-homocysteine (R08769, EC 2.1.1.222). Catalysed by 2-polyprenyl-6-hydroxyphenyl methylase / 3-demethylubiquinone-9 3-methyltransferase: T223_09530.
6. 2-Polyprenyl-6-methoxyphenol => 2-Methoxy-6-all-trans-polyprenyl-1,4-benzoquinol. 2-Polyprenyl-6-methoxyphenol + Oxygen <=> 2-Methoxy-6-all-trans-polyprenyl-1,4-benzoquinol + H2O (R12658, EC 1.14.13.-). Catalysed by 2-octaprenyl-6-methoxyphenol hydroxylase: T223_28715.
7. 2-Methoxy-6-all-trans-polyprenyl-1,4-benzoquinol => 5-Methoxy-2-methyl-3-(all-trans-polyprenyl)benzene-1,4-diol. S-Adenosyl-L-methionine + 2-Methoxy-6-all-trans-polyprenyl-1,4-benzoquinol <=> S-Adenosyl-L-homocysteine + 5-Methoxy-2-methyl-3-(all-trans-polyprenyl)benzene-1,4-diol (R09737, EC 2.1.1.201). Catalysed by demethylmenaquinone methyltransferase / 2-methoxy-6-polyprenyl-1,4-benzoquinol methylase: ubiE (T223_27895).
8. 5-Methoxy-2-methyl-3-(all-trans-polyprenyl)benzene-1,4-diol => 3-Demethylubiquinol. 5-Methoxy-2-methyl-3-(all-trans-polyprenyl)benzene-1,4-diol + Reduced acceptor + Oxygen <=> 3-Demethylubiquinol + Acceptor + H2O (R12067, EC 1.14.99.60). Catalysed by 3-demethoxyubiquinol 3-hydroxylase: T223_03235.
9. 3-Demethylubiquinol => Ubiquinol. S-Adenosyl-L-methionine + 3-Demethylubiquinol <=> S-Adenosyl-L-homocysteine + Ubiquinol (R12657, EC 2.1.1.64). Catalysed by 2-polyprenyl-6-hydroxyphenyl methylase / 3-demethylubiquinone-9 3-methyltransferase: T223_09530.

Siroheme biosynthesis, glutamyl-tRNA => siroheme (module M00846, complete in this genome):
1. L-Glutamyl-tRNA(Glu) => (S)-4-Amino-5-oxopentanoate. Reaction R04109 (T223_25805), as in step 2 of module M00121.
2. (S)-4-Amino-5-oxopentanoate => 5-Aminolevulinate. Reaction R02272 (T223_04340, T223_04890, T223_30275), as in step 3 of module M00121.
3. 5-Aminolevulinate => Porphobilinogen. Reaction R00036 (T223_28820), as in step 4 of module M00121.
4. Porphobilinogen => Hydroxymethylbilane. Reaction R00084 (T223_28910), as in step 5 of module M00121.
5. Hydroxymethylbilane => Uroporphyrinogen III. Reaction R03165 (T223_28905), as in step 6 of module M00121.
6. Uroporphyrinogen III => Precorrin 2. 2 S-Adenosyl-L-methionine + Uroporphyrinogen III <=> 2 S-Adenosyl-L-homocysteine + Precorrin 2 (R03194, EC 2.1.1.107). Catalysed by uroporphyrin-III C-methyltransferase / precorrin-2 dehydrogenase / sirohydrochlorin ferrochelatase: T223_12700; uroporphyrin-III C-methyltransferase: T223_02575, T223_18160; uroporphyrin-III C-methyltransferase: T223_28900.
7. Precorrin 2 => Sirohydrochlorin. Precorrin 2 + NAD+ <=> Sirohydrochlorin + NADH + H+ (R03947, EC 1.3.1.76). Catalysed by uroporphyrin-III C-methyltransferase / precorrin-2 dehydrogenase / sirohydrochlorin ferrochelatase: T223_12700.
8. Sirohydrochlorin => Siroheme. Siroheme + 2 H+ <=> Fe2+ + Sirohydrochlorin (R02864, EC 4.99.1.4). Catalysed by uroporphyrin-III C-methyltransferase / precorrin-2 dehydrogenase / sirohydrochlorin ferrochelatase: T223_12700.

Ubiquinone biosynthesis, O2-independent, prokaryotes, chorismate (+ polyprenyl-PP) => ubiquinol (module M00989, complete in this genome):
1. Chorismate <=> 4-Hydroxybenzoate. Reaction R01302 (T223_29400), as in step 1 of module M00117.
2. 4-Hydroxybenzoate + all-trans-Polyprenyl diphosphate => 4-Hydroxy-3-polyprenylbenzoate. Reaction R05000 (ubiA), as in step 2 of module M00117.
3. 4-Hydroxy-3-polyprenylbenzoate => 2-Polyprenylphenol. Reaction R04985 (T223_28790, T223_04685), as in step 3 of module M00117.
4. 2-Polyprenylphenol => 2-Polyprenyl-6-hydroxyphenol. 2-Polyprenylphenol + Prephenate + Acceptor <=> 2-Polyprenyl-6-hydroxyphenol + Phenylpyruvate + CO2 + Reduced acceptor (R13439, EC 1.97.1.15). Catalysed by 2-(all-trans-polyprenyl)phenol 6-hydroxylase (prephenate) UbiU: T223_05215; 2-(all-trans-polyprenyl)phenol 6-hydroxylase (prephenate) UbiV: T223_05220.
5. 2-Polyprenyl-6-hydroxyphenol => 2-Polyprenyl-6-methoxyphenol. Reaction R08769 (T223_09530), as in step 5 of module M00117.
6. 2-Polyprenyl-6-methoxyphenol => 2-Methoxy-6-all-trans-polyprenyl-1,4-benzoquinol. 2-Polyprenyl-6-methoxyphenol + Prephenate + Acceptor <=> 2-Methoxy-6-all-trans-polyprenyl-1,4-benzoquinol + Phenylpyruvate + CO2 + Reduced acceptor (R13440, EC 1.97.1.15). Catalysed by 2-(all-trans-polyprenyl)phenol 6-hydroxylase (prephenate) UbiU: T223_05215; 2-(all-trans-polyprenyl)phenol 6-hydroxylase (prephenate) UbiV: T223_05220.
7. 2-Methoxy-6-all-trans-polyprenyl-1,4-benzoquinol => 5-Methoxy-2-methyl-3-(all-trans-polyprenyl)benzene-1,4-diol. Reaction R09737 (ubiE), as in step 7 of module M00117.
8. 5-Methoxy-2-methyl-3-(all-trans-polyprenyl)benzene-1,4-diol => 3-Demethylubiquinol. 5-Methoxy-2-methyl-3-(all-trans-polyprenyl)benzene-1,4-diol + Prephenate + Acceptor <=> 3-Demethylubiquinol + Phenylpyruvate + CO2 + Reduced acceptor (R13441, EC 1.97.1.15). Catalysed by 2-(all-trans-polyprenyl)phenol 6-hydroxylase (prephenate) UbiU: T223_05215; 2-(all-trans-polyprenyl)phenol 6-hydroxylase (prephenate) UbiV: T223_05220.
9. 3-Demethylubiquinol => Ubiquinol. Reaction R12657 (T223_09530), as in step 9 of module M00117.

Tetrahydrofolate biosynthesis, GTP => THF (module M00126, complete in this genome):
1. GTP => Formamidopyrimidine nucleoside triphosphate. GTP + H2O <=> Formamidopyrimidine nucleoside triphosphate (R00428, EC 3.5.4.16). Catalysed by GTP cyclohydrolase IA: T223_08115, T223_18695; GTP cyclohydrolase IB: T223_30355.
2. Formamidopyrimidine nucleoside triphosphate => 2,5-Diaminopyrimidine nucleoside triphosphate. Formamidopyrimidine nucleoside triphosphate + H2O <=> 2,5-Diaminopyrimidine nucleoside triphosphate + Formate (R05046, EC 3.5.4.16). Catalysed by GTP cyclohydrolase IA: T223_08115, T223_18695; GTP cyclohydrolase IB: T223_30355.
3. 2,5-Diaminopyrimidine nucleoside triphosphate <=> 2,5-Diamino-6-(5'-triphosphoryl-3',4'-trihydroxy-2'-oxopentyl)-amino-4-oxopyrimidine (R05048, EC 3.5.4.16). Catalysed by GTP cyclohydrolase IA: T223_08115, T223_18695; GTP cyclohydrolase IB: T223_30355.
4. 2,5-Diamino-6-(5'-triphosphoryl-3',4'-trihydroxy-2'-oxopentyl)-amino-4-oxopyrimidine => 7,8-Dihydroneopterin 3'-triphosphate. 7,8-Dihydroneopterin 3'-triphosphate + H2O <=> 2,5-Diamino-6-(5'-triphosphoryl-3',4'-trihydroxy-2'-oxopentyl)-amino-4-oxopyrimidine (R04639, EC 3.5.4.16). Catalysed by GTP cyclohydrolase IA: T223_08115, T223_18695; GTP cyclohydrolase IB: T223_30355.
5. 7,8-Dihydroneopterin 3'-triphosphate => Dihydroneopterin phosphate. Reaction R04638. No gene is listed for this step.
6. Dihydroneopterin phosphate => 7,8-Dihydroneopterin. Reaction R04621. No gene is listed for this step.
  Alternative to steps 5-6: 7,8-Dihydroneopterin 3'-triphosphate => 7,8-Dihydroneopterin. 7,8-Dihydroneopterin 3'-triphosphate + 3 H2O <=> 7,8-Dihydroneopterin + 3 Orthophosphate (R04620, EC 3.1.3.1). Catalysed by alkaline phosphatase: T223_08880; alkaline phosphatase D: T223_05230.
7. 7,8-Dihydroneopterin => 6-(Hydroxymethyl)-7,8-dihydropterin. 7,8-Dihydroneopterin <=> Glycolaldehyde + 6-(Hydroxymethyl)-7,8-dihydropterin (R03504, EC 4.1.2.25). Catalysed by 7,8-dihydroneopterin aldolase/epimerase/oxygenase: folB (T223_02950).
8. 6-(Hydroxymethyl)-7,8-dihydropterin => 6-Hydroxymethyl-7,8-dihydropterin diphosphate. ATP + 6-(Hydroxymethyl)-7,8-dihydropterin <=> AMP + 6-Hydroxymethyl-7,8-dihydropterin diphosphate (R03503, EC 2.7.6.3). Catalysed by 2-amino-4-hydroxy-6-hydroxymethyldihydropteridine diphosphokinase: T223_02955, T223_26165.
9. From the product of step 7: 6-(Hydroxymethyl)-7,8-dihydropterin => Dihydropteroate. 6-(Hydroxymethyl)-7,8-dihydropterin + 4-Aminobenzoate <=> Dihydropteroate + H2O (R03066, EC 2.5.1.15). Catalysed by dihydropteroate synthase: folP (T223_26285).
10. From the product of step 8: 6-Hydroxymethyl-7,8-dihydropterin diphosphate => Dihydropteroate. 6-Hydroxymethyl-7,8-dihydropterin diphosphate + 4-Aminobenzoate <=> Diphosphate + Dihydropteroate (R03067, EC 2.5.1.15). Catalysed by dihydropteroate synthase: folP.
11. Dihydropteroate => Dihydrofolate. ATP + Dihydropteroate + L-Glutamate <=> ADP + Orthophosphate + Dihydrofolate (R02237, EC 6.3.2.12, 6.3.2.17). Catalysed by dihydrofolate synthase / folylpolyglutamate synthase: T223_09825.
12. Dihydrofolate <=> Tetrahydrofolate. Tetrahydrofolate + NAD+ <=> Dihydrofolate + NADH + H+ (R00936, EC 1.5.1.3). Catalysed by dihydrofolate reductase: T223_01765. Alternatively: Tetrahydrofolate + NADP+ <=> Dihydrofolate + NADPH + H+ (R00939, EC 1.5.1.3). Catalysed by dihydrofolate reductase: T223_01765.

Pyridoxal phosphate biosynthesis, erythrose-4P => pyridoxal-P (module M00124, complete in this genome):
1. D-Erythrose 4-phosphate <=> 4-Phospho-D-erythronate. D-Erythrose 4-phosphate + NAD+ + H2O <=> 4-Phospho-D-erythronate + NADH + H+ (R01825, EC 1.2.1.72). Catalysed by D-erythrose 4-phosphate dehydrogenase: gapA (T223_02790).
2. 4-Phospho-D-erythronate <=> 2-Oxo-3-hydroxy-4-phosphobutanoate. 4-Phospho-D-erythronate + NAD+ <=> 2-Oxo-3-hydroxy-4-phosphobutanoate + NADH + H+ (R04210, EC 1.1.1.290). Catalysed by erythronate-4-phosphate dehydrogenase: T223_19495.
3. 2-Oxo-3-hydroxy-4-phosphobutanoate <=> O-Phospho-4-hydroxy-L-threonine. O-Phospho-4-hydroxy-L-threonine + 2-Oxoglutarate <=> 2-Oxo-3-hydroxy-4-phosphobutanoate + L-Glutamate (R05085, EC 2.6.1.52). Catalysed by phosphoserine aminotransferase: T223_09550.
4. O-Phospho-4-hydroxy-L-threonine => 2-Amino-3-oxo-4-phosphonooxybutyrate. O-Phospho-4-hydroxy-L-threonine + NAD+ <=> 2-Amino-3-oxo-4-phosphonooxybutyrate + NADH + H+ (R05681, EC 1.1.1.262). Catalysed by 4-hydroxythreonine-4-phosphate dehydrogenase: pdxA (T223_03005), T223_15900.
5. 2-Amino-3-oxo-4-phosphonooxybutyrate => 3-Amino-2-oxopropyl phosphate. 2-Amino-3-oxo-4-phosphonooxybutyrate <=> 3-Amino-2-oxopropyl phosphate + CO2 (R07406, EC 1.1.1.262). Catalysed by 4-hydroxythreonine-4-phosphate dehydrogenase: pdxA, T223_15900.
6. 3-Amino-2-oxopropyl phosphate => Pyridoxine phosphate. 3-Amino-2-oxopropyl phosphate + 1-Deoxy-D-xylulose 5-phosphate <=> Pyridoxine phosphate + Orthophosphate + 2 H2O (R05838, EC 2.6.99.2). Catalysed by pyridoxine 5-phosphate synthase: T223_23315.
7. Pyridoxine phosphate => Pyridoxal phosphate. Pyridoxine phosphate + Oxygen <=> Hydrogen peroxide + Pyridoxal phosphate (R00278, EC 1.4.3.5). Catalysed by pyridoxamine 5'-phosphate oxidase: T223_21830.

Pyrimidine ribonucleotide biosynthesis, UMP => UDP/UTP,CDP/CTP (module M00052, complete in this genome):
1. UMP <=> UDP. ATP + UMP <=> ADP + UDP (R00158, EC 2.7.4.22). Catalysed by uridylate kinase: T223_06855.
2. UDP <=> UTP. ATP + UDP <=> ADP + UTP (R00156, EC 2.7.4.6). Catalysed by nucleoside-diphosphate kinase: T223_05740.
3. UTP => CTP. ATP + UTP + Ammonia <=> ADP + Orthophosphate + CTP (R00571, EC 6.3.4.2). Catalysed by CTP synthase: pyrG (T223_06940). Alternatively: ATP + UTP + L-Glutamine + H2O <=> ADP + Orthophosphate + CTP + L-Glutamate (R00573, EC 6.3.4.2). Catalysed by CTP synthase: pyrG.
4. CTP <=> CDP. ATP + CDP <=> ADP + CTP (R00570, EC 2.7.4.6). Catalysed by nucleoside-diphosphate kinase: T223_05740.

NAD biosynthesis, aspartate => quinolinate => NAD (module M00115, complete in this genome):
1. L-Aspartate => Iminoaspartate. L-Aspartate + Oxygen <=> Iminoaspartate + Hydrogen peroxide (R00481, EC 1.4.3.16). Catalysed by L-aspartate oxidase: T223_23375.
2. Iminoaspartate => Quinolinate. Quinolinate + 2 H2O + Orthophosphate <=> Iminoaspartate + Glycerone phosphate (R04292, EC 2.5.1.72). Catalysed by quinolinate synthase: T223_22075.
3. Quinolinate => Nicotinate D-ribonucleotide. Nicotinate D-ribonucleotide + Diphosphate + CO2 <=> Quinolinate + 5-Phospho-alpha-D-ribose 1-diphosphate (R03348, EC 2.4.2.19). Catalysed by nicotinate-nucleotide pyrophosphorylase (carboxylating): T223_25035.
4. Nicotinate D-ribonucleotide => Deamino-NAD+. ATP + Nicotinate D-ribonucleotide <=> Diphosphate + Deamino-NAD+ (R03005, EC 2.7.7.18). Catalysed by nicotinate-nucleotide adenylyltransferase: T223_04750.
5. Deamino-NAD+ => NAD+. ATP + Deamino-NAD+ + Ammonia <=> AMP + Diphosphate + NAD+ (R00189, EC 6.3.1.5). Catalysed by NAD+ synthase: T223_27160.

Pantothenate biosynthesis, valine/L-aspartate => pantothenate (module M00119, complete in this genome):
1. L-Valine <=> 3-Methyl-2-oxobutanoic acid. L-Valine + 2-Oxoglutarate <=> 3-Methyl-2-oxobutanoic acid + L-Glutamate (R01214, EC 2.6.1.42). Catalysed by branched-chain amino acid aminotransferase: T223_27645.
2. 3-Methyl-2-oxobutanoic acid => 2-Dehydropantoate. 5,10-Methylenetetrahydrofolate + 3-Methyl-2-oxobutanoic acid + H2O <=> Tetrahydrofolate + 2-Dehydropantoate (R01226, EC 2.1.2.11). Catalysed by 3-methyl-2-oxobutanoate hydroxymethyltransferase: T223_19085, T223_26170.
3. 2-Dehydropantoate => (R)-Pantoate. (R)-Pantoate + NADP+ <=> 2-Dehydropantoate + NADPH + H+ (R02472, EC 1.1.1.169). Catalysed by 2-dehydropantoate 2-reductase: T223_18290, T223_24395.
4. New starting compound: L-Aspartate => beta-Alanine. L-Aspartate <=> beta-Alanine + CO2 (R00489, EC 4.1.1.11). Catalysed by aspartate 1-decarboxylase: T223_26180.
5. (R)-Pantoate + beta-Alanine => Pantothenate. ATP + (R)-Pantoate + beta-Alanine <=> AMP + Diphosphate + Pantothenate (R02473, EC 6.3.2.1). Catalysed by pantoate--beta-alanine ligase: panC (T223_26175).

Coenzyme A biosynthesis, pantothenate => CoA (module M00120, complete in this genome):
1. Pantothenate => D-4'-Phosphopantothenate. ATP + Pantothenate <=> ADP + D-4'-Phosphopantothenate (R03018, EC 2.7.1.33). Catalysed by type III pantothenate kinase: T223_03335.
2. D-4'-Phosphopantothenate => (R)-4'-Phosphopantothenoyl-L-cysteine. CTP + D-4'-Phosphopantothenate + L-Cysteine <=> CMP + Diphosphate + (R)-4'-Phosphopantothenoyl-L-cysteine (R04231, EC 6.3.2.5). Catalysed by phosphopantothenoylcysteine decarboxylase / phosphopantothenate---cysteine ligase: T223_29215.
